fatty acid synthesis in Arabidopsis thaliana
Subsystem of Model Exported from COBRA Toolbox (emilpaulitz/PCM), a genome-scale metabolic model of Arabidopsis thaliana. It holds 39 reactions and 13 genes.

1. A-CoA carboxylase (ACoAC_h), EC 6.4.1.2
   Adenosine 5-triphosphate + [FA0705] CoA 2:0 [Acetyl coenzyme A] + Bicarbonate → Adenosine 5-diphosphate + Orthophosphate + H+, proton + [FA0705] CoA 3:1;O2 [Malonyl-Coenzyme A]  (chloroplast)
   Genes: (accD and CAC3 and BCCP2 and CAC2) or (accD and CAC3 and CAC1 and CAC2)

2. enoyl-(acyl carrier protein) reductase (ENR_NADH_h1), EC 1.3.1.9
   NADH + H+, proton + [FA0706] 4:1(2E)-acp [But-2-enoyl-(acyl-carrier-protein)] → NAD+ + [FA0706] 4:0-acp [Butyryl-(acyl-carrier-protein)]  (chloroplast)
   Genes: LOC116256870 or LOC116261443

3. ketoacyl-(ACP) synthase I (KASI_h1), EC 2.3.1.41
   H+, proton + Malonyl-acyl-carrier-protein + [FA0706] 4:0-acp [Butyryl-(acyl-carrier-protein)] → CO2, carbon dioxide + holo-[acyl-carrier-protein] + [FA0706] 6:1;O-acp [3-Oxohexanoyl-(acyl-carrier-protein)]  (chloroplast)
   Evidence: PMID 21081696

4. malonyl-CoA:[acyl-carrier-protein] S-malonyltransferase (R01626), EC 2.3.1.39, 2.3.1.85, 2.3.1.86, 2.3.1.-
   [FA0705] CoA 3:1;O2 [Malonyl-Coenzyme A] + holo-[acyl-carrier-protein] ⇌ CoA + Malonyl-acyl-carrier-protein  (chloroplast)

5. ketoacyl-(ACP) synthase I (KASI_h2), EC 2.3.1.41
   H+, proton + Malonyl-acyl-carrier-protein + [FA0706] 6:0-acp [Hexanoyl-(acyl-carrier-protein)] → CO2, carbon dioxide + holo-[acyl-carrier-protein] + [FA0706] 8:1;O-acp [3-Oxooctanoyl-(acyl-carrier-protein)]  (chloroplast)
   Evidence: PMID 21081696

6. decanoyl-[acyl-carrier protein] hydrolase (R08158), EC 3.1.2.21
   H2O, water + [FA0706] 10:0-acp [Decanoyl-(acyl-carrier-protein)] ⇌ H+, proton + holo-[acyl-carrier-protein] + Decanoic acid  (chloroplast)
   Genes: Q39473

7. enoyl-(acyl carrier protein) reductase (ENR_NADH_h2), EC 1.3.1.9
   NADH + H+, proton + [FA0706] 6:1(2E)-acp [trans-Hex-2-enoyl-(acyl-carrier-protein)] → NAD+ + [FA0706] 6:0-acp [Hexanoyl-(acyl-carrier-protein)]  (chloroplast)
   Genes: LOC116256870 or LOC116261443

8. enoyl-(acyl carrier protein) reductase (ENR_NADH_h3), EC 1.3.1.9
   NADH + H+, proton + [FA0706] 8:1(2E)-acp [trans-Oct-2-enoyl-(acyl-carrier-protein)] → NAD+ + [FA0706] 8:0-acp [Octanoyl-(acyl-carrier-protein)]  (chloroplast)
   Genes: LOC116256870 or LOC116261443

9. ketoacyl-(ACP) synthase I (KASI_h3), EC 2.3.1.41
   H+, proton + Malonyl-acyl-carrier-protein + [FA0706] 8:0-acp [Octanoyl-(acyl-carrier-protein)] → CO2, carbon dioxide + holo-[acyl-carrier-protein] + [FA0706] 10:1;O-acp [3-Oxodecanoyl-(acyl-carrier-protein)]  (chloroplast)
   Evidence: PMID 21081696

10. dodecanoyl-[acyl-carrier-protein] hydrolase (R04014), EC 3.1.2.21
   H2O, water + [FA0706] 12:0-acp [Lauroyl-(acyl-carrier-protein)] ⇌ H+, proton + holo-[acyl-carrier-protein] + Dodecanoic acid  (chloroplast)
   Genes: FaTA or AT4G13050

11. enoyl-(acyl carrier protein) reductase (ENR_NADH_h4), EC 1.3.1.9
   NADH + H+, proton + [FA0706] 10:1(2E)-acp [10:1(2E)-acp [trans-Dec-2-enoyl-(acyl-carrier-protein)]] → NAD+ + [FA0706] 10:0-acp [Decanoyl-(acyl-carrier-protein)]  (chloroplast)
   Genes: LOC116256870 or LOC116261443

12. ketoacyl-(ACP) synthase I (KASI_h4), EC 2.3.1.41
   H+, proton + Malonyl-acyl-carrier-protein + [FA0706] 10:0-acp [Decanoyl-(acyl-carrier-protein)] → CO2, carbon dioxide + holo-[acyl-carrier-protein] + [FA0706] 12:1;O-acp [3-Oxododecanoyl-(acyl-carrier-protein)]  (chloroplast)
   Evidence: PMID 21081696

13. octanoyl-[acyl-carrier protein] hydrolase (R08157), EC 3.1.2.21
   H2O, water + [FA0706] 8:0-acp [Octanoyl-(acyl-carrier-protein)] ⇌ holo-[acyl-carrier-protein] + Octanoic acid  (chloroplast)
   Genes: Q39473

14. 3-oxoacyl-(acyl-carrier-protein) reductase (KAR_h5), EC 1.1.1.100
   NADPH + H+, proton + [FA0706] 12:1;O-acp [3-Oxododecanoyl-(acyl-carrier-protein)] → NADP+ + [FA0706] 12:0;O-acp [(R)-3-Hydroxydodecanoyl-(acyl-carrier-protein)]  (chloroplast)
   Genes: LOC116247867

15. 3-hydroxyacyl-(acyl-carrier-protein) dehydratase (HAD_h5), EC 4.2.1.59
   [FA0706] 12:0;O-acp [(R)-3-Hydroxydodecanoyl-(acyl-carrier-protein)] → H2O, water + [FA0706] 12:1(2E)-acp [trans-Dodec-2-enoyl-(acyl-carrier-protein)]  (chloroplast)
   Genes: lcl_NC_045145.1_prot_XP_031492484.1_1475
   Evidence: PMID 19101548

16. tetradecanoyl-[acyl-carrier protein] hydrolase (R08159), EC 3.1.2.14
   H2O, water + [FA0706] 14:0-acp [Tetradecanoyl-(acyl-carrier-protein)] → holo-[acyl-carrier-protein] + Tetradecanoic acid  (chloroplast)
   Genes: FaTA or AT4G13050
   Note: Imported from aragem model, gpr from Uniprot

17. enoyl-(acyl carrier protein) reductase (ENR_NADH_h5), EC 1.3.1.9
   NADH + H+, proton + [FA0706] 12:1(2E)-acp [trans-Dodec-2-enoyl-(acyl-carrier-protein)] → NAD+ + [FA0706] 12:0-acp [Lauroyl-(acyl-carrier-protein)]  (chloroplast)
   Genes: LOC116256870 or LOC116261443

18. ketoacyl-(ACP) synthase I (KASI_h5), EC 2.3.1.41
   H+, proton + Malonyl-acyl-carrier-protein + [FA0706] 12:0-acp [Lauroyl-(acyl-carrier-protein)] → CO2, carbon dioxide + holo-[acyl-carrier-protein] + [FA0706] 14:1;O-acp [3-Oxotetradecanoyl-(acyl-carrier-protein)]  (chloroplast)
   Evidence: PMID 21081696

19. 3-oxoacyl-(acyl-carrier-protein) reductase (KAR_h6), EC 1.1.1.100
   NADPH + H+, proton + [FA0706] 14:1;O-acp [3-Oxotetradecanoyl-(acyl-carrier-protein)] → NADP+ + [FA0706] 14:0;O-acp [(3R)-3-Hydroxytetradecanoyl-(acyl-carrier-protein)]  (chloroplast)
   Genes: LOC116247867

20. 3-hydroxyacyl-(acyl-carrier-protein) dehydratase (HAD_h6), EC 4.2.1.59
   [FA0706] 14:0;O-acp [(3R)-3-Hydroxytetradecanoyl-(acyl-carrier-protein)] → H2O, water + [FA0706] 14:1(2E)-acp [trans-Tetradec-2-enoyl-(acyl-carrier-protein)]  (chloroplast)
   Genes: lcl_NC_045145.1_prot_XP_031492484.1_1475
   Evidence: PMID 19101548

21. enoyl-(acyl carrier protein) reductase (ENR_NADH_h6), EC 1.3.1.9
   NADH + H+, proton + [FA0706] 14:1(2E)-acp [trans-Tetradec-2-enoyl-(acyl-carrier-protein)] → NAD+ + [FA0706] 14:0-acp [Tetradecanoyl-(acyl-carrier-protein)]  (chloroplast)
   Genes: LOC116256870 or LOC116261443

22. ketoacyl-(ACP) synthase I (KASI_h6), EC 2.3.1.41
   H+, proton + Malonyl-acyl-carrier-protein + [FA0706] 14:0-acp [Tetradecanoyl-(acyl-carrier-protein)] → CO2, carbon dioxide + holo-[acyl-carrier-protein] + [FA0706] 16:1;O-acp [3-Oxohexadecanoyl-(acyl-carrier-protein)]  (chloroplast)
   Evidence: PMID 21081696

23. 3-oxoacyl-(acyl-carrier-protein) reductase (KAR_h7), EC 1.1.1.100
   NADPH + H+, proton + [FA0706] 16:1;O-acp [3-Oxohexadecanoyl-(acyl-carrier-protein)] → NADP+ + [FA0706] 16:0;O-acp [(3R)-3-Hydroxypalmitoyl-(acyl-carrier-protein)]  (chloroplast)
   Genes: LOC116247867

24. 3-hydroxyacyl-(acyl-carrier-protein) dehydratase (HAD_h7), EC 4.2.1.59
   [FA0706] 16:0;O-acp [(3R)-3-Hydroxypalmitoyl-(acyl-carrier-protein)] → H2O, water + [FA0706] 16:1(2E)-acp [trans-Hexadec-2-enoyl-(acyl-carrier-protein)]  (chloroplast)
   Genes: lcl_NC_045145.1_prot_XP_031492484.1_1475
   Evidence: PMID 19101548

25. enoyl-(acyl carrier protein) reductase (ENR_NADH_h7), EC 1.3.1.9
   NADH + H+, proton + [FA0706] 16:1(2E)-acp [trans-Hexadec-2-enoyl-(acyl-carrier-protein)] → NAD+ + [FA0706] 16:0-acp [Hexadecanoyl-[acyl-carrier-protein]]  (chloroplast)
   Genes: LOC116256870 or LOC116261443

26. ketoacyl-(ACP) synthase II (KASII_h), EC 2.3.1.179
   H+, proton + Malonyl-acyl-carrier-protein + [FA0706] 16:0-acp [Hexadecanoyl-[acyl-carrier-protein]] → CO2, carbon dioxide + holo-[acyl-carrier-protein] + [FA0706] 18:1;O-acp [3-Oxostearoyl-(acyl-carrier-protein)]  (chloroplast)

27. 3-oxoacyl-(acyl-carrier-protein) reductase (KAR_h8), EC 1.1.1.100
   NADPH + H+, proton + [FA0706] 18:1;O-acp [3-Oxostearoyl-(acyl-carrier-protein)] → NADP+ + [FA0706] 18:0;O-acp [(R)-3-Hydroxyoctadecanoyl-(acyl-carrier-protein)]  (chloroplast)
   Genes: LOC116247867

28. 3-hydroxyacyl-(acyl-carrier-protein) dehydratase (HAD_h8), EC 4.2.1.59
   [FA0706] 18:0;O-acp [(R)-3-Hydroxyoctadecanoyl-(acyl-carrier-protein)] → H2O, water + [FA0706] 18:1(2E)-acp [trans-Octadec-2-enoyl-(acyl-carrier-protein)]  (chloroplast)
   Genes: lcl_NC_045145.1_prot_XP_031492484.1_1475
   Evidence: PMID 19101548

29. enoyl-(acyl carrier protein) reductase (ENR_NADH_h8), EC 1.3.1.9
   NADH + H+, proton + [FA0706] 18:1(2E)-acp [trans-Octadec-2-enoyl-(acyl-carrier-protein)] → NAD+ + [FA0706] 18:0-acp [Stearoyl-(acyl-carrier-protein)]  (chloroplast)
   Genes: LOC116256870 or LOC116261443

30. stearoyl-(acyl-carrier-protein) 9-desaturase (SAD_h), EC 1.14.19.2
   O2, oxygen + 2 H+, proton + 2 Reduced ferredoxin + [FA0706] 18:0-acp [Stearoyl-(acyl-carrier-protein)] → 2 H2O, water + 2 Oxidized ferredoxin + [FA0706] 18:1(9Z)-acp [Oleoyl-(acyl-carrier-protein)]  (chloroplast)
   Evidence: PMID 17072561

31. 3-oxoacyl-(acyl-carrier-protein) reductase (KAR_h1), EC 1.1.1.100
   NADPH + H+, proton + [FA0706] 4:0-acp [Acetoacetyl-(acyl-carrier-protein)] → NADP+ + [FA0706] 4:0;3OH-acp [(3R)-3-Hydroxybutanoyl-(acyl-carrier-protein)]  (chloroplast)
   Genes: LOC116247867

32. 3-hydroxyacyl-(acyl-carrier-protein) dehydratase (HAD_h1), EC 4.2.1.59
   [FA0706] 4:0;3OH-acp [(3R)-3-Hydroxybutanoyl-(acyl-carrier-protein)] → H2O, water + [FA0706] 4:1(2E)-acp [But-2-enoyl-(acyl-carrier-protein)]  (chloroplast)
   Genes: lcl_NC_045145.1_prot_XP_031492484.1_1475
   Evidence: PMID 19101548

33. 3-oxoacyl-(acyl-carrier-protein) reductase (KAR_h2), EC 1.1.1.100
   NADPH + H+, proton + [FA0706] 6:1;O-acp [3-Oxohexanoyl-(acyl-carrier-protein)] → NADP+ + [FA0706] 6:0;O-acp [(R)-3-Hydroxyhexanoyl-(acyl-carrier-protein)]  (chloroplast)
   Genes: LOC116247867

34. 3-hydroxyacyl-(acyl-carrier-protein) dehydratase (HAD_h2), EC 4.2.1.59
   [FA0706] 6:0;O-acp [(R)-3-Hydroxyhexanoyl-(acyl-carrier-protein)] → H2O, water + [FA0706] 6:1(2E)-acp [trans-Hex-2-enoyl-(acyl-carrier-protein)]  (chloroplast)
   Genes: lcl_NC_045145.1_prot_XP_031492484.1_1475
   Evidence: PMID 19101548

35. 3-oxoacyl-(acyl-carrier-protein) reductase (KAR_h3), EC 1.1.1.100
   NADPH + H+, proton + [FA0706] 8:1;O-acp [3-Oxooctanoyl-(acyl-carrier-protein)] → NADP+ + [FA0706] 8:1;O-acp [(3R)-3-Hydroxyoctanoyl-(acyl-carrier-protein)]  (chloroplast)
   Genes: LOC116247867

36. 3-hydroxyacyl-(acyl-carrier-protein) dehydratase (HAD_h3), EC 4.2.1.59
   [FA0706] 8:1;O-acp [(3R)-3-Hydroxyoctanoyl-(acyl-carrier-protein)] → H2O, water + [FA0706] 8:1(2E)-acp [trans-Oct-2-enoyl-(acyl-carrier-protein)]  (chloroplast)
   Genes: lcl_NC_045145.1_prot_XP_031492484.1_1475
   Evidence: PMID 19101548

37. 3-oxoacyl-(acyl-carrier-protein) reductase (KAR_h4), EC 1.1.1.100
   NADPH + H+, proton + [FA0706] 10:1;O-acp [3-Oxodecanoyl-(acyl-carrier-protein)] → NADP+ + [FA0706] 10:0;O-acp [(R)-3-Hydroxydecanoyl-(acyl-carrier-protein)]  (chloroplast)
   Genes: LOC116247867

38. 3-hydroxyacyl-(acyl-carrier-protein) dehydratase (HAD_h4), EC 4.2.1.59
   [FA0706] 10:0;O-acp [(R)-3-Hydroxydecanoyl-(acyl-carrier-protein)] → H2O, water + [FA0706] 10:1(2E)-acp [10:1(2E)-acp [trans-Dec-2-enoyl-(acyl-carrier-protein)]]  (chloroplast)
   Genes: lcl_NC_045145.1_prot_XP_031492484.1_1475
   Evidence: PMID 19101548

39. ketoacyl-(ACP) synthase III (KASIII_h), EC 2.3.1.180
   [FA0705] CoA 2:0 [Acetyl coenzyme A] + H+, proton + Malonyl-acyl-carrier-protein → CoA + CO2, carbon dioxide + [FA0706] 4:0-acp [Acetoacetyl-(acyl-carrier-protein)]  (chloroplast)
   Genes: LOC116253309
   Evidence: PMID 20547590

Genes: accD, CAC3, BCCP2, CAC2, CAC1, LOC116256870, LOC116261443, lcl_NC_045145.1_prot_XP_031492484.1_1475, LOC116247867, LOC116253309, Q39473, FaTA, AT4G13050